Nucleotide sugar metabolism in Escherichia coli MP021017 10
Subsystem of AGORA2 Escherichia coli MP021017 10, a genome-scale metabolic model of Escherichia coli MP021017 10, version 2.01. It holds 6 reactions and 17 genes.

1. GTP:alpha-D-glucose-1-phosphate guanylyltransferase (AGPGT)
   D-Glucose 1-phosphate + GTP + proton → GDP-glucose + Diphosphate  (cytosol)
   Genes: ECMP02101710_RS17640 or WP_001408862.1

2. CDP-3,6-dideoxy-D-glucose 2-epimerase (DDOGE)
   CDP-3,6-dideoxy-D-glucose ⇌ CDP-3,6-dideoxy-D-mannose  (cytosol)
   Genes: ECMP02101710_RS02540 or WP_001411839.1

3. ADP:glucose-1-phosphate adenylyltransferase (G1PAT)
   ADP + D-Glucose 1-phosphate + proton ⇌ ADP alpha-D-glucoside(2-) + hydrogenphosphate  (cytosol)
   Genes: WP_001090361.1

4. Glucose-1-Phosphate Thymidylyltransferase (G1PTT), EC 2.7.7.24
   dTTP + D-Glucose 1-phosphate + proton → dTDP-glucose(2-) + Diphosphate  (cytosol)
   Genes: ECMP02101710_RS02525 or ECMP02101710_RS11670 or ECMP02101710_RS20195 or WP_001398069.1 or WP_001686538.1

5. DTDPglucose 4, 6-Dehydratase (TDPGDH), EC 4.2.1.46
   dTDP-glucose(2-) → dTDP-4-dehydro-6-deoxy-alpha-D-glucose(2-) + Water  (cytosol)
   Genes: ECMP02101710_RS11665 or WP_001226588.1 or ECMP02101710_RS02530 or WP_001410419.1 or ECMP02101710_RS11730

6. ATP:D-ribose-5-phosphate 1-phosphotransferase (R5PPT)
   ATP + alpha-D-Ribose 5-phosphate ⇌ ADP + proton + D-Ribose 1,5-bisphosphate  (cytosol)
   Genes: WP_001684856.1 or ECMP02101710_RS16020